One subsystem of Lactobacillus florum 2F (Tjmoutinho/Lactobacillus), a genome-scale metabolic model of Fructilactobacillus florum: 9 reactions and 4 genes.
The model file names no subsystems; reactions are grouped by the subsystem or pathway that their identifiers have in BiGG, VMH, KEGG or MetaCyc, so a group may be only a fragment of its pathway.

- ATP + PAN <-> ADP + H+ + 4-phosphopantothenate in the cytosol. ATP:pantothenate 4'-phosphotransferase (EC 2.7.1.33), encoded by 1221537_._3_._peg_._646 or 1221537_._3_._peg_._646.
- CTP + L-Cysteine + 4-phosphopantothenate -> PPi + CMP + 2 H+ + (R)-4'-Phosphopantothenoyl-L-cysteine in the cytosol. (R)-4'-Phosphopantothenate:L-cysteine ligase (EC 6.3.2.5), encoded by 1221537_._3_._peg_._575.
- ATP + N-Pantothenoylcysteine <-> ADP + H+ + (R)-4'-Phosphopantothenoyl-L-cysteine in the cytosol. ATP:pantothenate 4'-phosphotransferase (EC 2.7.1.33), encoded by 1221537_._3_._peg_._646.
- H+ + (R)-4'-Phosphopantothenoyl-L-cysteine -> CO2 + Phosphopantetheine in the cytosol. N-[(R)-4'-Phosphopantothenoyl]-L-cysteine carboxy-lyase (EC 4.1.1.36), encoded by 1221537_._3_._peg_._575 and 1221537_._3_._peg_._575.
- ATP + Phosphopantetheine <-> PPi + Dephospho-CoA in the cytosol. ATP:pantetheine-4'-phosphate adenylyltransferase (EC 2.7.7.3), encoded by 1221537_._3_._peg_._930.
- ATP + Dephospho-CoA -> ADP + CoA + H+ in the cytosol. ATP:dephospho-CoA 3'-phosphotransferase (EC 2.7.1.24), encoded by 1221537_._3_._peg_._522.
- ATP + Pantetheine <-> ADP + H+ + Phosphopantetheine in the cytosol. ATP:pantothenate 4'-phosphotransferase (EC 2.7.1.33, 2.7.1.34), encoded by 1221537_._3_._peg_._646.
- 2 H+ + Phosphopantetheine + apo-ACP -> H2O + ACP in the cytosol. [Acyl-carrier-protein] 4'-pantetheine-phosphohydrolase (EC 3.1.4.14), no gene assigned.
- ATP + L-Cysteine + 4-phosphopantothenate -> PPi + AMP + 2 H+ + (R)-4'-Phosphopantothenoyl-L-cysteine in the cytosol. (R)-4'-Phosphopantothenate:L-cysteine ligase (EC 6.3.2.5, 6.3.2.51), encoded by 1221537_._3_._peg_._575.

Genes: 1221537_._3_._peg_._575, 1221537_._3_._peg_._522, 1221537_._3_._peg_._930, 1221537_._3_._peg_._646

Subsystem: Pantothenate and CoA biosynthesis